Anthocyanin biosynthesis in Lacticaseibacillus casei
Subsystem of Lactobacillus casei strain W16 (Tjmoutinho/Lactobacillus), a genome-scale metabolic model of Lacticaseibacillus casei. It holds 6 reactions and 1 gene.
The model file names no subsystems; reactions are grouped by the subsystem or pathway that their identifiers have in BiGG, VMH, KEGG or MetaCyc, so a group may be only a fragment of its pathway.

reaction | equation | compartment | EC | gene rule | PMID
hydroxycinnamoyl-CoA:anthocyanidin 3,5-diglucoside 5-O-glucoside-6'''-O-hydroxycinnamoyltransferase | 4-Coumaroyl-CoA + Pelargonin <=> CoA + Pelargonidin 3-O-beta-D-glucoside 5-O-(6-coumaroyl-beta-D-glucoside) | cytosol | 2.3.1.153 | 1582__SBML_DOTUSBML_DOT__peg_._817 | -
hydroxycinnamoyl-CoA:anthocyanidin 3,5-diglucoside 5-O-glucoside-6'''-O-hydroxycinnamoyltransferase | Caffeoyl-CoA + Cyanin <=> CoA + Cyanidin 3-glucoside 5-caffeoylglucoside | cytosol | 2.3.1.153 | 1582__SBML_DOTUSBML_DOT__peg_._817 | -
hydroxycinnamoyl-CoA:anthocyanidin 3,5-diglucoside 5-O-glucoside-6'''-O-hydroxycinnamoyltransferase | Caffeoyl-CoA + Delphin <=> CoA + Delphinidin 3-glucoside 5-caffoyl-glucoside | cytosol | 2.3.1.153 | 1582__SBML_DOTUSBML_DOT__peg_._817 | -
hydroxycinnamoyl-CoA:anthocyanidin 3,5-diglucoside 5-O-glucoside-6'''-O-hydroxycinnamoyltransferase | 4-Coumaroyl-CoA + Delphin <=> CoA + Delphinidin 3-O-beta-D-glucoside 5-O-(6-coumaroyl-beta-D-glucoside) | cytosol | 2.3.1.153 | 1582__SBML_DOTUSBML_DOT__peg_._817 | -
hydroxycinnamoyl-CoA:anthocyanidin 3,5-diglucoside 5-O-glucoside-6'''-O-hydroxycinnamoyltransferase | Caffeoyl-CoA + Pelargonin <=> CoA + Pelargonidin 3-glucoside 5-caffeoylglucoside | cytosol | 2.3.1.153 | 1582__SBML_DOTUSBML_DOT__peg_._817 | -
hydroxycinnamoyl-CoA:anthocyanidin 3,5-diglucoside 5-O-glucoside-6'''-O-hydroxycinnamoyltransferase | 4-Coumaroyl-CoA + Cyanin <=> CoA + Cyanidin 3-O-beta-D-glucoside 5-O-(6-coumaroyl-beta-D-glucoside) | cytosol | 2.3.1.153 | 1582__SBML_DOTUSBML_DOT__peg_._817 | -